Glycosphingolipid biosynthesis - globoseries in an organism or community that the file does not name
Subsystem of AlgaGEM (anvasquezre/cobrapy_pipeline), a genome-scale metabolic model of an organism or community that the file does not name. It holds 4 reactions and 5 genes.

- H2O_c + Globoside <-> N-Acetyl-D-galactosamine + Globotriaosylceramide in the cytosol. glycosyl hydrolase family 20 protein (EC 3.2.1.52), encoded by At1g05590 or At3g55260.
- UDP-D-galactose + Lactosylceramide <-> UDP + Globotriaosylceramide in the cytosol. CHLREDRAFT_159170 hypothetical protein  [SP:A8J8L6_CHLRE], encoded by CHLREDRAFT_159170.
- H2O_c + Globotriaosylceramide <-> alpha-D-Galactose + Lactosylceramide in the cytosol. alpha-galactosidase, putative / melibiase, putative / alpha-D-galactoside galactohydrolase, putative (EC 3.2.1.22), encoded by CHLREDRAFT_116873.
- GDP-L-fucose + Galactosylgloboside <-> GDP + Globo-H in the cytosol. galactoside 2-alpha-L-fucosyltransferase / xyloglucan alpha-(1,2)-fucosyltransferase (FUT1) (FT1) (EC 2.4.1.69), encoded by At2g03220.

Genes: CHLREDRAFT_159170, CHLREDRAFT_116873, At1g05590, At3g55260, At2g03220